Path2Models BMID000000142104: Tyrosine metabolism
Organism: Nonlabens dokdonensis (strain DSM 17205 / KCTC 12402 / DSW-6)
15 reactions and 9 genes.
The model assigns no subsystems; reactions are grouped by the KEGG pathway of their KEGG reaction, so a group may be only a fragment of its pathway. Arrows are two-way because the pipeline did not curate directions.

- 2 H(+) + NADH(2-) + succinate(2-) <=> 4-oxobutanoate + H2O + NAD(+) in the intracellular. Succinate-semialdehyde:NAD+ oxidoreductase (EC 1.2.1.16, 1.2.1.24), encoded by DDD_2975 or DDD_3304.
- 2 H(+) + succinate(2-) + NADPH <=> 4-oxobutanoate + H2O + NADP(+) in the intracellular. Succinate-semialdehyde:NADP+ oxidoreductase (EC 1.2.1.16, 1.2.1.79), encoded by DDD_2975 or DDD_3304.
- H(+) + 4-maleylacetoacetate <=> homogentisate + dioxygen in the intracellular. Homogentisate:oxygen 1,2-oxidoreductase (decyclizing) (EC 1.13.11.5), encoded by DDD_0904.
- CO(2) + homogentisate <=> 3-(4-hydroxyphenyl)pyruvate + dioxygen in the intracellular. 4-Hydroxyphenylpyruvate:oxygen oxidoreductase (hydroxylating,decarboxylating) (EC 1.13.11.27), encoded by DDD_0906.
- 2-oxoglutarate + L-tyrosine zwitterion <=> 3-(4-hydroxyphenyl)pyruvate + L-glutamate in the intracellular. L-tyrosine:2-oxoglutarate aminotransferase (EC 2.6.1.1, 2.6.1.5, 2.6.1.57, 2.6.1.9), encoded by DDD_0580 or DDD_1856 or DDD_0607.
- H(+) + H2O + dioxygen + L-tyrosine zwitterion <=> H(+) + NH4(+) + 3-(4-hydroxyphenyl)pyruvate + hydrogen peroxide in the intracellular. L-Tyrosine:oxygen oxidoreductase (deaminating) (EC 1.4.3.2), encoded by DDD_0580 or DDD_0607 or DDD_1856.
- pyruvate + L-tyrosine zwitterion <=> 3-(4-hydroxyphenyl)pyruvate + L-alanine zwitterion in the intracellular. L-tyrosine:pyruvate aminotransferase (EC 2.6.1.58), encoded by DDD_0580 or DDD_0607 or DDD_1856.
- H2O + dioxygen + L-Normetanephrine <=> NH4(+) + 3-methoxy-4-hydroxyphenylglycolaldehyde + hydrogen peroxide in the intracellular. L-Normetanephrine:oxygen oxidoreductase (deaminating) (copper-containing) (EC 1.4.3.4), encoded by DDD_3189.
- H(+) + H2O + dioxygen + Metanephrine <=> H(+) + 3-methoxy-4-hydroxyphenylglycolaldehyde + hydrogen peroxide + methylammonium in the intracellular. L-Metanephrine:oxygen oxidoreductase (deaminating) (flavin-containing) (EC 1.4.3.4), encoded by DDD_3189.
- H2O + R-adrenaline + dioxygen <=> 3,4-dihydroxymandelaldehyde + hydrogen peroxide + methylammonium in the intracellular. 4-[(1R)-1-Hydroxy-2-(methylamino)ethyl]-1,2-benzenediol:oxygen oxidoreductase(deaminating)(flavin-containing) (EC 1.4.3.4), encoded by DDD_3189.
- H(+) + H2O + dioxygen + noradrenaline <=> H(+) + NH4(+) + 3,4-dihydroxymandelaldehyde + hydrogen peroxide in the intracellular. 4-[(1R)-2-Amino-1-hydroxyethyl]-1,2-benzenediol:oxygen oxidoreductase(deaminating)(flavin-containing) (EC 1.4.3.4), encoded by DDD_3189.
- H2O + dopamine + dioxygen <=> 3,4-dihydroxyphenylacetaldehyde + NH4(+) + hydrogen peroxide in the intracellular. 4-(2-Aminoethyl)-1,2-benzenediol:oxygen oxidoreductase(deaminating)(flavin-containing) (EC 1.4.3.21, 1.4.3.4, 1.4.3.6, 1.4.9.2), encoded by DDD_3189.
- H2O + 3-methoxytyramine + dioxygen <=> NH4(+) + hydrogen peroxide + (4-hydroxy-3-methoxyphenyl)acetaldehyde in the intracellular. 3-Methoxytyramine:oxygen oxidoreductase (deaminating) (copper-containing) (EC 1.4.3.4), encoded by DDD_3189.
- H2O + dioxygen + tyramine <=> NH4(+) + hydrogen peroxide + (4-hydroxyphenyl)acetaldehyde in the intracellular. Tyramine:oxygen oxidoreductase(deaminating)(flavin-containing) (EC 1.4.3.21, 1.4.3.22, 1.4.3.4, 1.4.3.6, 1.4.9.2), encoded by DDD_3189.
- H2O + 4-fumarylacetoacetate(2-) <=> H(+) + acetoacetate + fumarate(2-) in the intracellular. 4-fumarylacetoacetate fumarylhydrolase (EC 3.7.1.2), encoded by DDD_2334.